Pathway: Ribosome - Salmonella enterica subsp. enterica serovar Typhimurium var. 5- CFSAN001921
KEGG pathway setc03010
Organism: Salmonella enterica subsp. enterica serovar Typhimurium var. 5- CFSAN001921 (Prokaryotes > Bacteria > Enterobacteria > Salmonella)
Derived from the reference map by orthology, which does not show that the pathway is active here.
Class: Genetic Information Processing > Translation

## Genes
* rpsA (CFSAN001921_12300): 30S ribosomal protein S1 [K02945]
* CFSAN001921_16325: 30S ribosomal protein S2 [K02967]
* CFSAN001921_23275: 30S ribosomal protein S3 [K02982]
* CFSAN001921_23360: 30S ribosomal protein S4 [K02986]
* CFSAN001921_23330: 30S ribosomal protein S5 [K02988]
* rpsF (CFSAN001921_18465): 30S ribosomal protein S6 [K02990]
* CFSAN001921_23210: 30S ribosomal protein S7 [K02992]
* CFSAN001921_23315: 30S ribosomal protein S8 [K02994]
* CFSAN001921_00270: 30S ribosomal protein S9 [K02996]
* rpsJ (CFSAN001921_23240): 30S ribosomal protein S10 [K02946]
* CFSAN001921_23355: 30S ribosomal protein S11 [K02948]
* CFSAN001921_23205: 30S ribosomal protein S12 [K02950]
* CFSAN001921_23350: 30S ribosomal protein S13 [K02952]
* rpsN (CFSAN001921_23310): 30S ribosomal protein S14 [K02954]
* CFSAN001921_00595: 30S ribosomal protein S15 [K02956]
* CFSAN001921_03650: 30S ribosomal protein S16 [K02959]
* CFSAN001921_23290: 30S ribosomal protein S17 [K02961]
* rpsR (CFSAN001921_18455): 30S ribosomal protein S18 [K02963]
* rpsS (CFSAN001921_23265): 30S ribosomal protein S19 [K02965]
* CFSAN001921_17200: 30S ribosomal protein S20 [K02968]
* rpsU (CFSAN001921_00960): 30S ribosomal protein S21 [K02970]
* CFSAN001921_19680: 50S ribosomal protein L1 [K02863]
* CFSAN001921_23260: 50S ribosomal protein L2 [K02886]
* CFSAN001921_23245: 50S ribosomal protein L3 [K02906]
* rplD (CFSAN001921_23250): 50S ribosomal protein L4 [K02926]
* CFSAN001921_23305: 50S ribosomal protein L5 [K02931]
* CFSAN001921_23320: 50S ribosomal protein L6 [K02933]
* CFSAN001921_19670: 50S ribosomal protein L7/L12 [K02935]
* rplI (CFSAN001921_18450): 50S ribosomal protein L9 [K02939]
* rplJ (CFSAN001921_19675): 50S ribosomal protein L10 [K02864]
* CFSAN001921_19685: 50S ribosomal protein L11 [K02867]
* CFSAN001921_00265: 50S ribosomal protein L13 [K02871]
* CFSAN001921_23295: 50S ribosomal protein L14 [K02874]
* CFSAN001921_23340: 50S ribosomal protein L15 [K02876]
* CFSAN001921_23280: 50S ribosomal protein L16 [K02878]
* rplQ (CFSAN001921_23370): 50S ribosomal protein L17 [K02879]
* CFSAN001921_23325: 50S ribosomal protein L18 [K02881]
* CFSAN001921_03665: 50S ribosomal protein L19 [K02884]
* rplT (CFSAN001921_10480): 50S ribosomal protein L20 [K02887]
* rplU (CFSAN001921_00480): 50S ribosomal protein L21 [K02888]
* CFSAN001921_23270: 50S ribosomal protein L22 [K02890]
* rplW (CFSAN001921_23255): 50S ribosomal protein L23 [K02892]
* rplX (CFSAN001921_23300): 50S ribosomal protein L24 [K02895]
* CFSAN001921_05665: 50S ribosomal protein L25 [K02897]
* rpmA (CFSAN001921_00485): 50S ribosomal protein L27 [K02899]
* CFSAN001921_21805: 50S ribosomal protein L28 [K02902]
* CFSAN001921_23285: 50S ribosomal protein L29 [K02904]
* rpmD (CFSAN001921_23335): 50S ribosomal protein L30 [K02907]
* CFSAN001921_14690: 50S ribosomal protein L31 [K02909]
* rpmE (CFSAN001921_19935): 50S ribosomal protein L31 [K02909]
* rpmF (CFSAN001921_11220): 50S ribosomal protein L32 [K02911]
* rpmG (CFSAN001921_21810): 50S ribosomal protein L33 [K02913]
* CFSAN001921_10485: 50S ribosomal protein L35 [K02916]
* rpmJ (CFSAN001921_14685): 50S ribosomal protein L36 [K02919]
* CFSAN001921_19545: 16S ribosomal RNA [K01977]
* CFSAN001921_20970: 16S ribosomal RNA [K01977]
* CFSAN001921_16155: 16S ribosomal RNA [K01977]
* CFSAN001921_03725: 16S ribosomal RNA [K01977]
* CFSAN001921_19760: 16S ribosomal RNA [K01977]
* CFSAN001921_20490: 16S ribosomal RNA [K01977]
* CFSAN001921_23450: 16S ribosomal RNA [K01977]
* CFSAN001921_00005: 23S ribosomal RNA [K01980]
* CFSAN001921_19745: 23S ribosomal RNA [K01980]
* CFSAN001921_20475: 23S ribosomal RNA [K01980]
* CFSAN001921_03735: 23S ribosomal RNA [K01980]
* CFSAN001921_20960: 23S ribosomal RNA [K01980]
* CFSAN001921_16140: 23S ribosomal RNA [K01980]
* CFSAN001921_19535: 23S ribosomal RNA [K01980]
* CFSAN001921_00010: 5S ribosomal RNA [K01985]
* CFSAN001921_20955: 5S ribosomal RNA [K01985]
* CFSAN001921_19740: 5S ribosomal RNA [K01985]
* CFSAN001921_16135: 5S ribosomal RNA [K01985]
* CFSAN001921_03740: 5S ribosomal RNA [K01985]
* CFSAN001921_20470: 5S ribosomal RNA [K01985]
* CFSAN001921_19530: 5S ribosomal RNA [K01985]
* CFSAN001921_00020: 5S ribosomal RNA [K01985]
